biotin biosynthesis I in [Clostridium] methylpentosum DSM 5476
Subsystem of . (ModelSEED/MicrobiomeNotebooks), a genome-scale metabolic model of [Clostridium] methylpentosum DSM 5476. It holds 7 reactions and 5 genes.
The model file names no subsystems; reactions are grouped by the subsystem or pathway that their identifiers have in BiGG, VMH, KEGG or MetaCyc, so a group may be only a fragment of its pathway.

1. 3-oxo-glutaryl-[acp] methyl ester synthase (rxn47768_c0)
   Malonyl-acyl-carrierprotein- + Malonyl-acp-methyl-ester <=> CO2 + ACP + 3-Ketoglutaryl-ACP-methyl-ester  (cytosol)
   Genes: PCLDCI_13605

2. 3-oxo-glutaryl-[acp] methyl ester reductase (rxn21857_c0), EC 1.1.1.100
   NADPH + H+ + 3-Ketoglutaryl-ACP-methyl-ester <=> NADP + 3-Hydroxyglutaryl-ACP-methyl-ester  (cytosol)
   Genes: PCLDCI_13600

3. RXN-11477 (rxn21858_c0), EC 4.2.1.59
   3-Hydroxyglutaryl-ACP-methyl-ester => H2O + Enoylglutaryl-ACP-methyl-esters  (cytosol)
   Genes: PCLDCI_13615

4. RXN-11478 (rxn21859_c0), EC 1.3.1.10
   NADPH + H+ + Enoylglutaryl-ACP-methyl-esters <=> NADP + Glutaryl-ACP-methyl-esters  (cytosol)
   Genes: PCLDCI_04635

5. 3-oxo-pimeloyl-[acp] methyl ester reductase (rxn21861_c0), EC 1.1.1.100
   NADPH + H+ + 3-Ketopimeloyl-ACP-methyl-esters <=> NADP + 3-hydroxypimeloyl-ACP-methyl-esters  (cytosol)
   Genes: PCLDCI_13600 or PCLDCI_13600

6. RXN-11481 (rxn21862_c0), EC 4.2.1.59
   3-hydroxypimeloyl-ACP-methyl-esters => H2O + Enoylpimeloyl-ACP-methyl-esters  (cytosol)
   Genes: PCLDCI_13615

7. RXN-11482 (rxn21863_c0), EC 1.3.1.10
   NADPH + H+ + Enoylpimeloyl-ACP-methyl-esters <=> NADP + O-[S-(6-methoxycarbonylhexanoyl)pantetheine-4'-phosphoryl]-L-serine(1-) residue  (cytosol)
   Genes: PCLDCI_13595 and PCLDCI_04635

Genes: PCLDCI_13600, PCLDCI_13605, PCLDCI_13615, PCLDCI_13595, PCLDCI_04635